AGORA2 Escherichia coli EC4203: Glycerophospholipid metabolism (part 2 of 2)
Organism: Escherichia coli EC4203
205 reactions and 76 genes.

104. anteisoheptadecanoyl-phosphatidylserine decarboxylase (PSDAI17), EC 4.1.1.65
   H+ + Phosphatidylserine (14-methyl-hexadecanoyl, anteiso-C17) → CO2 + Phosphatidylethanolamine (14-methyl-hexadecanoyl, anteiso-C17)  (cytosol)
   Genes: ECEC4203_RS01640

105. isotetradecanoyl-glycerol-3-phosphate O-acyltransferase (G3PATI14), EC 2.3.1.15
   Glycerol 3-phosphate + H+ + fa1coa,Iso-C14:0 CoA Isotetradecanoyl-CoA → 1-isotetradecanoyl-sn-glycerol 3-phosphate (12-methyl-tridecanoyl, iso-C14) + CoA  (cytosol)
   Genes: (WP_001272796.1 or ECEC4203_RS02300) or (ECEC4203_RS19030 and ECEC4203_RS07320)

106. isotetradecanoyl-1-acylglycerol-3-phosphate O-acyltransferase (ACOAAGPATI14), EC 2.3.1.51
   1-isotetradecanoyl-sn-glycerol 3-phosphate (12-methyl-tridecanoyl, iso-C14) + fa1coa,Iso-C14:0 CoA Isotetradecanoyl-CoA → CoA + H+ + 1,2-diisotetradecanoyl-sn-glycerol 3-phosphate (12-methyl-tridecanoyl, iso-C14)  (cytosol)
   Genes: WP_000965712.1 or ECEC4203_RS07515

107. isotetradecanoyl-phosphatidate cytidylyltransferase (DASYNI14), EC 2.7.7.41
   CTP + H+ + 1,2-diisotetradecanoyl-sn-glycerol 3-phosphate (12-methyl-tridecanoyl, iso-C14) → CDP-1,2-diisotetradecanoylglycerol (12-methyl-tridecanoyl, iso-C14) + Diphosphate  (cytosol)
   Genes: WP_000922446.1 or ECEC4203_RS16685 or ECEC4203_RS24730 or WP_000890958.1

108. isotetradecanoyl-CDPdiacylglycerolsn-glycerol-3-phosphate 3-phosphatidyltransferase (PGSAI14), EC 2.7.8.5
   CDP-1,2-diisotetradecanoylglycerol (12-methyl-tridecanoyl, iso-C14) + Glycerol 3-phosphate → CMP + H+ + Phosphatidylglycerophosphate (12-methyltridecanoyl, iso-C14)  (cytosol)
   Genes: ECEC4203_RS16690 or ECEC4203_RS13850 or WP_001160187.1

109. isotetradecanoyl-Phosphatidylglycerophosphate phosphohydrolase (PGPPI14), EC 3.1.3.27
   H2O + Phosphatidylglycerophosphate (12-methyltridecanoyl, iso-C14) → Phosphatidylglycerol (12-methyltridecanoyl, iso-C14) + phosphate  (cytosol)
   Genes: (ECEC4203_RS23375 or WP_000154043.1) or (ECEC4203_RS17115 or WP_001256538.1)

110. isotetradecanoyl-CDPdiacylglycerol-serine O-phosphatidyltransferase (PSSAI14), EC 2.7.8.8
   CDP-1,2-diisotetradecanoylglycerol (12-methyl-tridecanoyl, iso-C14) + L-serine → CMP + H+ + Phosphatidylserine (12-methyl-tridecanoyl, iso-C14)  (cytosol)
   Genes: ECEC4203_RS09585

111. isotetradecanoyl-phosphatidylserine decarboxylase (PSDI14), EC 4.1.1.65
   H+ + Phosphatidylserine (12-methyl-tridecanoyl, iso-C14) → CO2 + Phosphatidylethanolamine (12-methyl-tridecanoyl, iso-C14)  (cytosol)
   Genes: ECEC4203_RS01640

112. isopentadecanoyl-glycerol-3-phosphate O-acyltransferase (G3PATI15), EC 2.3.1.15
   Glycerol 3-phosphate + H+ + fa3coa,Iso-C15:0 CoA Isopentadecanoyl-CoA → 1-isopentadecanoyl-sn-glycerol 3-phosphate (13-methyl-tetradecanoyl, iso-C15) + CoA  (cytosol)
   Genes: (WP_001272796.1 or ECEC4203_RS02300) or (ECEC4203_RS19030 and ECEC4203_RS07320)

113. isopentadecanoyl-1-acylglycerol-3-phosphate O-acyltransferase (ACOAAGPATI15), EC 2.3.1.51
   1-isopentadecanoyl-sn-glycerol 3-phosphate (13-methyl-tetradecanoyl, iso-C15) + fa3coa,Iso-C15:0 CoA Isopentadecanoyl-CoA → CoA + H+ + 1,2-diisopentadecanoyl-sn-glycerol 3-phosphate (13-methyl-tetradecanoyl, iso-C15)  (cytosol)
   Genes: ECEC4203_RS07515 or WP_000965712.1

114. isopentadecanoyl-phosphatidate cytidylyltransferase (DASYNI15), EC 2.7.7.41
   CTP + H+ + 1,2-diisopentadecanoyl-sn-glycerol 3-phosphate (13-methyl-tetradecanoyl, iso-C15) → CDP-1,2-diisopentadecanoylglycerol (13-methyl-tetradecanoyl, iso-C15) + Diphosphate  (cytosol)
   Genes: WP_000922446.1 or ECEC4203_RS16685 or WP_000890958.1 or ECEC4203_RS24730

115. isopentadecanoyl-CDPdiacylglycerolsn-glycerol-3-phosphate 3-phosphatidyltransferase (PGSAI15), EC 2.7.8.5
   CDP-1,2-diisopentadecanoylglycerol (13-methyl-tetradecanoyl, iso-C15) + Glycerol 3-phosphate → CMP + H+ + Phosphatidylglycerophosphate (13-methyltetradecanoyl, iso-C15)  (cytosol)
   Genes: ECEC4203_RS16690 or WP_001160187.1 or ECEC4203_RS13850

116. isopentadecanoyl-Phosphatidylglycerophosphate phosphohydrolase (PGPPI15), EC 3.1.3.27
   H2O + Phosphatidylglycerophosphate (13-methyltetradecanoyl, iso-C15) → Phosphatidylglycerol (13-methyltetradecanoyl, iso-C15) + phosphate  (cytosol)
   Genes: (WP_000154043.1 or ECEC4203_RS23375) or (ECEC4203_RS17115 or WP_001256538.1)

117. isopentadecanoyl-CDPdiacylglycerol-serine O-phosphatidyltransferase (PSSAI15), EC 2.7.8.8
   CDP-1,2-diisopentadecanoylglycerol (13-methyl-tetradecanoyl, iso-C15) + L-serine → CMP + H+ + Phosphatidylserine (13-methyl-tetradecanoyl, iso-C15)  (cytosol)
   Genes: ECEC4203_RS09585

118. isopentadecanoyl-phosphatidylserine decarboxylase (PSDI15), EC 4.1.1.65
   H+ + Phosphatidylserine (13-methyl-tetradecanoyl, iso-C15) → CO2 + Phosphatidylethanolamine (13-methyl-tetradecanoyl, iso-C15)  (cytosol)
   Genes: ECEC4203_RS01640

119. isohexadecanoyl-glycerol-3-phosphate O-acyltransferase (G3PATI16), EC 2.3.1.15
   Glycerol 3-phosphate + H+ + fa6coa,Iso-C16:0 CoA Isohexadecanoyl-CoA → 1-isohexadecanoyl-sn-glycerol 3-phosphate (14-methyl-pentadecanoyl, iso-C16) + CoA  (cytosol)
   Genes: (WP_001272796.1 or ECEC4203_RS02300) or (ECEC4203_RS19030 and ECEC4203_RS07320)

120. isohexadecanoyl-1-acylglycerol-3-phosphate O-acyltransferase (ACOAAGPATI16), EC 2.3.1.51
   1-isohexadecanoyl-sn-glycerol 3-phosphate (14-methyl-pentadecanoyl, iso-C16) + fa6coa,Iso-C16:0 CoA Isohexadecanoyl-CoA → CoA + H+ + 1,2-diisohexadecanoyl-sn-glycerol 3-phosphate (14-methyl-pentadecanoyl, iso-C16)  (cytosol)
   Genes: WP_000965712.1 or ECEC4203_RS07515

121. isohexadecanoyl-phosphatidate cytidylyltransferase (DASYNI16), EC 2.7.7.41
   CTP + H+ + 1,2-diisohexadecanoyl-sn-glycerol 3-phosphate (14-methyl-pentadecanoyl, iso-C16) → CDP-1,2-diisohexadecanoylglycerol (14-methyl-pentadecanoyl, iso-C16) + Diphosphate  (cytosol)
   Genes: ECEC4203_RS16685 or WP_000922446.1 or WP_000890958.1 or ECEC4203_RS24730

122. isohexadecanoyl-CDPdiacylglycerolsn-glycerol-3-phosphate 3-phosphatidyltransferase (PGSAI16), EC 2.7.8.5
   CDP-1,2-diisohexadecanoylglycerol (14-methyl-pentadecanoyl, iso-C16) + Glycerol 3-phosphate → CMP + H+ + Phosphatidylglycerophosphate (14-methylpentadecanoyl, iso-C16)  (cytosol)
   Genes: ECEC4203_RS13850 or WP_001160187.1 or ECEC4203_RS16690

123. isohexadecanoyl-Phosphatidylglycerophosphate phosphohydrolase (PGPPI16), EC 3.1.3.27
   H2O + Phosphatidylglycerophosphate (14-methylpentadecanoyl, iso-C16) → Phosphatidylglycerol (14-methylpentadecanoyl, iso-C16) + phosphate  (cytosol)
   Genes: (WP_000154043.1 or ECEC4203_RS23375) or (ECEC4203_RS17115 or WP_001256538.1)

124. isohexadecanoyl-CDPdiacylglycerol-serine O-phosphatidyltransferase (PSSAI16), EC 2.7.8.8
   CDP-1,2-diisohexadecanoylglycerol (14-methyl-pentadecanoyl, iso-C16) + L-serine → CMP + H+ + Phosphatidylserine (14-methyl-pentadecanoyl, iso-C16)  (cytosol)
   Genes: ECEC4203_RS09585

125. isohexadecanoyl-phosphatidylserine decarboxylase (PSDI16), EC 4.1.1.65
   H+ + Phosphatidylserine (14-methyl-pentadecanoyl, iso-C16) → CO2 + Phosphatidylethanolamine (14-methyl-pentadecanoyl, iso-C16)  (cytosol)
   Genes: ECEC4203_RS01640

126. isoheptadecanoyl-glycerol-3-phosphate O-acyltransferase (G3PATI17), EC 2.3.1.15
   Glycerol 3-phosphate + fa11coa, Iso-C17:0 CoA Isoheptadecanoyl-CoA → 1-isoheptadecanoyl-sn-glycerol 3-phosphate (15-methyl-hexadecanoyl, iso-C17) + CoA  (cytosol)
   Genes: (WP_001272796.1 or ECEC4203_RS02300) or (ECEC4203_RS19030 and ECEC4203_RS07320)

127. isoheptadecanoyl-1-acylglycerol-3-phosphate O-acyltransferase (ACOAAGPATI17), EC 2.3.1.51
   1-isoheptadecanoyl-sn-glycerol 3-phosphate (15-methyl-hexadecanoyl, iso-C17) + fa11coa, Iso-C17:0 CoA Isoheptadecanoyl-CoA → CoA + 1,2-diisoheptadecanoyl-sn-glycerol 3-phosphate (15-methyl-hexadecanoyl, iso-C17)  (cytosol)
   Genes: WP_000965712.1 or ECEC4203_RS07515

128. isoheptadecanoyl-phosphatidate cytidylyltransferase (DASYNI17), EC 2.7.7.41
   CTP + H+ + 1,2-diisoheptadecanoyl-sn-glycerol 3-phosphate (15-methyl-hexadecanoyl, iso-C17) → CDP-1,2-diisoheptadecanoylglycerol (15-methyl-hexadecanoyl, iso-C17) + Diphosphate  (cytosol)
   Genes: ECEC4203_RS16685 or WP_000922446.1 or WP_000890958.1 or ECEC4203_RS24730

129. isoheptadecanoyl-CDPdiacylglycerolsn-glycerol-3-phosphate 3-phosphatidyltransferase (PGSAI17), EC 2.7.8.5
   CDP-1,2-diisoheptadecanoylglycerol (15-methyl-hexadecanoyl, iso-C17) + Glycerol 3-phosphate → CMP + H+ + Phosphatidylglycerophosphate (15-methyl-hexadecanoyl, iso-C17)  (cytosol)
   Genes: ECEC4203_RS16690 or WP_001160187.1 or ECEC4203_RS13850

130. isoheptadecanoyl-Phosphatidylglycerophosphate phosphohydrolase (PGPPI17), EC 3.1.3.27
   H2O + Phosphatidylglycerophosphate (15-methyl-hexadecanoyl, iso-C17) → Phosphatidylglycerol (15-methyl-hexadecanoyl, iso-C17) + phosphate  (cytosol)
   Genes: (ECEC4203_RS23375 or WP_000154043.1) or (WP_001256538.1 or ECEC4203_RS17115)

131. isoheptadecanoyl-CDPdiacylglycerol-serine O-phosphatidyltransferase (PSSAI17), EC 2.7.8.8
   CDP-1,2-diisoheptadecanoylglycerol (15-methyl-hexadecanoyl, iso-C17) + L-serine → CMP + H+ + Phosphatidylserine (15-methyl-hexadecanoyl, iso-C17)  (cytosol)
   Genes: ECEC4203_RS09585

132. isoheptadecanoyl-phosphatidylserine decarboxylase (PSDI17), EC 4.1.1.65
   H+ + Phosphatidylserine (15-methyl-hexadecanoyl, iso-C17) → CO2 + Phosphatidylethanolamine (15-methyl-hexadecanoyl, iso-C17)  (cytosol)
   Genes: ECEC4203_RS01640

133. Glycerol-3-Phosphate Dehydrogenase (NAD) (G3PD1), EC 1.1.1.94
   Glycerol 3-phosphate + NAD+ ⇌ Dihydroxyacetone phosphate + H+ + NADH  (cytosol)
   Genes: ECEC4203_RS04605 or ECEC4203_RS04605

134. Alkaline Phosphatase (ALKP), EC 3.1.3.1
   Dihydroxyacetone phosphate + H2O → glycerone + phosphate  (cytosol)
   Genes: (ECEC4203_RS23565 or WP_001301493.1) or (WP_000985542.1 or WP_000114286.1)

135. Acyl-CoA:glycerone-phosphate O-acyltransferase (GPOAT)
   Acyl coenzyme A + Dihydroxyacetone phosphate ⇌ 1-acylglycerone 3-phosphate(2-) + CoA + H+  (cytosol)
   Genes: ECEC4203_RS02480 or WP_001122786.1

136. glycerol-3-phosphate dehydrogenase (NADP) (G3PD2), EC 1.1.1.94
   Glycerol 3-phosphate + NADP+ → Dihydroxyacetone phosphate + H+ + NADPH  (cytosol)
   Genes: ECEC4203_RS04605 or ECEC4203_RS04605

137. glycerol-3-phosphate dehydrogenase (ubiquinone-8) (G3PD5), EC 1.1.99.5
   Glycerol 3-phosphate + Ubiquinone-8 → Dihydroxyacetone phosphate + Ubiquinol-8  (cytosol)
   Genes: WP_000448121.1

138. glycerol-3-phosphate dehydrogenase (menaquinone-8) (G3PD6), EC 1.1.99.5
   Glycerol 3-phosphate + Menaquinone 8 → Dihydroxyacetone phosphate + Menaquinol 8  (cytosol)
   Genes: ECEC4203_RS05670 or ((ECEC4203_RS11525 or WP_001209872.1) and (ECEC4203_RS11530 or WP_000857257.1))

139. glycerol-3-phosphate dehydrogenase (demethylmenaquinone-8) (G3PD7), EC 1.1.99.5
   2-Demethylmenaquinone 8 + Glycerol 3-phosphate → 2-Demethylmenaquinol 8 + Dihydroxyacetone phosphate  (cytosol)
   Genes: ECEC4203_RS05670 or ((WP_000857257.1 or ECEC4203_RS11530) and (ECEC4203_RS11525 or WP_001209872.1))

140. glycerol 3 phosphate dehydrogenase FAD irreversible (G3PD8i)
   FAD + Glycerol 3-phosphate → Dihydroxyacetone phosphate + FADH2  (cytosol)
   Genes: (ECEC4203_RS11525 or WP_001209872.1) or ECEC4203_RS05670 or (ECEC4203_RS11530 or WP_000857257.1) or WP_000448121.1

141. Glycerol:NADP+ Oxidoreductase (r0245), EC 1.1.1.72
   Glycerol + NADP+ ⇌ D-Glyceraldehyde + H+ + NADPH  (cytosol)
   Genes: WP_001186359.1

142. Phosphatidylserine syntase (n-C14:0) (PSSA140), EC 2.7.8.8
   CDP-1,2-ditetradecanoylglycerol + L-serine → CMP + H+ + phosphatidylserine (ditetradecanoyl, n-C14:0)  (cytosol)
   Genes: ECEC4203_RS09585

143. Phosphatidylserine decarboxylase (n-C14:0) (PSD140), EC 4.1.1.65
   H+ + phosphatidylserine (ditetradecanoyl, n-C14:0) → CO2 + phosphatidylethanolamine (ditetradecanoyl, n-C14:0)  (cytosol)
   Genes: ECEC4203_RS01640

144. N-Acyl-L-amino-acid amidohydrolase (ALAAH)
   N-Acyl-L-amino acid + H2O ⇌ R total + H+ + L-2-Amino acid  (cytosol)
   Genes: WP_001277793.1

145. 6-carboxyhexanoate-CoA ligase (CHCOAL), EC 6.2.1.14
   ATP + CoA + Pimelate → AMP + Pimeloyl-CoA + Diphosphate  (cytosol)

146. diacylglycerol kinase (n-C12:0) (DAGK120), EC 2.7.1.107
   1,2-Diacyl-sn-glycerol (didodecanoyl, n-C12:0) + ATP → ADP + H+ + 1,2-didodecanoyl-sn-glycerol 3-phosphate  (cytosol)
   Genes: WP_000002907.1 or WP_000024297.1 or ECEC4203_RS02295 or ECEC4203_RS19695

147. diacylglycerol kinase (n-C14:0) (DAGK140), EC 2.7.1.107
   1,2-Diacyl-sn-glycerol (ditetradecanoyl, n-C14:0) + ATP → ADP + H+ + 1,2-ditetradecanoyl-sn-glycerol 3-phosphate  (cytosol)
   Genes: ECEC4203_RS02295 or ECEC4203_RS19695 or WP_000002907.1 or WP_000024297.1

148. diacylglycerol kinase (n-C14:1) (DAGK141), EC 2.7.1.107
   1,2-Diacyl-sn-glycerol (ditetradec-7-enoyl, n-C14:1) + ATP → ADP + H+ + 1,2-ditetradec-7-enoyl-sn-glycerol 3-phosphate  (cytosol)
   Genes: ECEC4203_RS02295 or ECEC4203_RS19695 or WP_000002907.1 or WP_000024297.1

149. diacylglycerol kinase (n-C16:0) (DAGK160), EC 2.7.1.107
   1,2-Diacyl-sn-glycerol (dihexadecanoyl, n-C16:0) + ATP → ADP + H+ + 1,2-dihexadecanoyl-sn-glycerol 3-phosphate  (cytosol)
   Genes: ECEC4203_RS02295 or ECEC4203_RS19695 or WP_000024297.1 or WP_000002907.1

150. diacylglycerol kinase (n-C16:1) (DAGK161), EC 2.7.1.107
   1,2-Diacyl-sn-glycerol (dihexadec-9-enoyl, n-C16:1) + ATP → ADP + H+ + 1,2-dihexadec-9-enoyl-sn-glycerol 3-phosphate  (cytosol)
   Genes: WP_000024297.1 or WP_000002907.1 or ECEC4203_RS19695 or ECEC4203_RS02295

151. diacylglycerol kinase (n-C18:0) (DAGK180), EC 2.7.1.107
   1,2-Diacyl-sn-glycerol (dioctadecanoyl, n-C18:0) + ATP → ADP + H+ + 1,2-dioctadecanoyl-sn-glycerol 3-phosphate  (cytosol)
   Genes: WP_000002907.1 or WP_000024297.1 or ECEC4203_RS02295 or ECEC4203_RS19695

152. diacylglycerol kinase (n-C18:1) (DAGK181), EC 2.7.1.107
   1,2-Diacyl-sn-glycerol (dioctadec-11-enoyl, n-C18:1) + ATP → ADP + H+ + 1,2-dioctadec-11-enoyl-sn-glycerol 3-phosphate  (cytosol)
   Genes: ECEC4203_RS19695 or ECEC4203_RS02295 or WP_000002907.1 or WP_000024297.1

153. Ethanolamine-Phosphate Cytidylyltransferase (EPCTX), EC 2.7.7.14
   (2-Aminoethyl)phosphonate + CTP + H+ → CMP-2-aminoethylphosphonate + Diphosphate  (cytosol)
   Genes: ECEC4203_RS22360

154. Glycerophosphodiester Phosphodiesterase (Glycerophosphocholine) (GPDDA1), EC 3.1.4.2, 3.1.4.46
   sn-Glycero-3-phosphocholine + H2O → Choline + Glycerol 3-phosphate + H+  (cytosol)
   Genes: (WP_000779084.1 or WP_000073578.1 or ECEC4203_RS05555) or ECEC4203_RS11540

155. Choline dehydrogenase (NADP) (CHOLDH)
   Choline + NADP+ ⇌ betaine aldehyde + H+ + NADPH  (cytosol)
   Genes: ECEC4203_RS01150 or ECEC4203_RS17855 or ECEC4203_RS04695 or ECEC4203_RS16340 or ECEC4203_RS23825

156. Phosphatidylcholine:Sterol O-Acyltransferase (HMR_0634), EC 2.3.1.43
   cholesterol + Phosphatidylcholine → lysophosphatidylcholine + cholesterol ester  (cytosol)
   Genes: WP_000118816.1 or ECEC4203_RS21465

157. Lysolecithin 2,3-acylmutase (LPCHOL23AM)
   2-Acyl-Sn-Glycero-3-Phosphocholine ⇌ lysophosphatidylcholine  (cytosol)
   Genes: WP_000071140.1 or ECEC4203_RS06730

158. anteisoheptadecanoyl-Diacylglycerol kinase (IAHDGK), EC 2.7.1.107
   1,2-Dianteisoheptadecanoyl-sn-glycerol + ATP → ADP + H+ + 1,2-dianteisoheptadecanoyl-sn-glycerol 3-phosphate (14-methyl-hexadecanoyl, anteiso-C17)  (cytosol)
   Genes: WP_000024297.1 or WP_000002907.1 or ECEC4203_RS19695 or ECEC4203_RS02295

159. anteisopentadecanoyl-Diacylglycerol kinase (IAPDGK), EC 2.7.1.107
   1,2-Dianteisopentadecanoyl-sn-glycerol + ATP → ADP + H+ + 1,2-dianteisopentadecanoyl-sn-glycerol 3-phosphate (12-methyl-tetradecanoyl, anteiso-C15)  (cytosol)
   Genes: ECEC4203_RS19695 or ECEC4203_RS02295 or WP_000024297.1 or WP_000002907.1

160. isoheptadecanoyl-Diacylglycerol kinase (IHDGK), EC 2.7.1.107
   1,2-Diisoheptadecanoyl-sn-glycerol + ATP → ADP + H+ + 1,2-diisoheptadecanoyl-sn-glycerol 3-phosphate (15-methyl-hexadecanoyl, iso-C17)  (cytosol)
   Genes: WP_000002907.1 or WP_000024297.1 or ECEC4203_RS02295 or ECEC4203_RS19695

161. isohexadecanoyl-Diacylglycerol kinase (IHXDGK), EC 2.7.1.107
   1,2-Diisohexadecanoyl-sn-glycerol + ATP → ADP + H+ + 1,2-diisohexadecanoyl-sn-glycerol 3-phosphate (14-methyl-pentadecanoyl, iso-C16)  (cytosol)
   Genes: ECEC4203_RS19695 or ECEC4203_RS02295 or WP_000024297.1 or WP_000002907.1

162. isopentadecanoyl-Diacylglycerol kinase (IPDGK), EC 2.7.1.107
   1,2-Diisopentadecanoyl-sn-glycerol + ATP → ADP + H+ + 1,2-diisopentadecanoyl-sn-glycerol 3-phosphate (13-methyl-tetradecanoyl, iso-C15)  (cytosol)
   Genes: WP_000024297.1 or WP_000002907.1 or ECEC4203_RS02295 or ECEC4203_RS19695

163. isotetradecanoyl-Diacylglycerol kinase (ITDGK), EC 2.7.1.107
   1,2-Diisotetradecanoyl-sn-glycerol + ATP → ADP + H+ + 1,2-diisotetradecanoyl-sn-glycerol 3-phosphate (12-methyl-tridecanoyl, iso-C14)  (cytosol)
   Genes: WP_000002907.1 or WP_000024297.1 or ECEC4203_RS02295 or ECEC4203_RS19695

164. Lysophospholipase L1 (2-acylglycerophosphoethanolamine, n-C12:0) (LPLIPAL1E120), EC 3.1.1.5
   1-Acyl-sn-glycero-3-phosphoethanolamine (n-C12:0) + H2O → laurate + sn-Glycero-3-phosphoethanolamine + H+  (cytosol)
   Genes: WP_000487652.1 or ECEC4203_RS03375

165. Glycerophosphodiester phosphodiesterase (Glycerophosphoethanolamine) (GPDDA2), EC 3.1.4.46
   sn-Glycero-3-phosphoethanolamine + H2O → Ethanolamine + Glycerol 3-phosphate + H+  (cytosol)
   Genes: (WP_000779084.1 or WP_000073578.1 or ECEC4203_RS05555) or ECEC4203_RS11540

166. Lysophospholipase L1 (2-acylglycerophosphoethanolamine, n-C14:0) (LPLIPAL1E140), EC 3.1.1.5
   1-Acyl-sn-glycero-3-phosphoethanolamine (n-C14:0) + H2O → sn-Glycero-3-phosphoethanolamine + H+ + tetradecanoate (n-C14:0)  (cytosol)
   Genes: ECEC4203_RS03375 or WP_000487652.1

167. Lysophospholipase L1 (2-acylglycerophosphoethanolamine, n-C14:1) (LPLIPAL1E141), EC 3.1.1.5
   1-Acyl-sn-glycero-3-phosphoethanolamine (n-C14:1) + H2O → sn-Glycero-3-phosphoethanolamine + H+ + tetradecenoate (n-C14:1)  (cytosol)
   Genes: ECEC4203_RS03375 or WP_000487652.1

168. Lysophospholipase L1 (2-acylglycerophosphoethanolamine, n-C16:0) (LPLIPAL1E160), EC 3.1.1.5
   1-Acyl-sn-glycero-3-phosphoethanolamine (n-C16:0) + H2O → sn-Glycero-3-phosphoethanolamine + H+ + Hexadecanoate (n-C16:0)  (cytosol)
   Genes: ECEC4203_RS03375 or WP_000487652.1

169. Lysophospholipase L1 (2-acylglycerophosphoethanolamine, n-C16:1) (LPLIPAL1E161), EC 3.1.1.5
   1-Acyl-sn-glycero-3-phosphoethanolamine (n-C16:1) + H2O → sn-Glycero-3-phosphoethanolamine + H+ + Hexadecenoate (n-C16:1)  (cytosol)
   Genes: WP_000487652.1 or ECEC4203_RS03375

170. Lysophospholipase L1 (2-acylglycerophosphoethanolamine, n-C18:0) (LPLIPAL1E180), EC 3.1.1.5
   1-Acyl-sn-glycero-3-phosphoethanolamine (n-C18:0) + H2O → sn-Glycero-3-phosphoethanolamine + H+ + octadecanoate (n-C18:0)  (cytosol)
   Genes: ECEC4203_RS03375 or WP_000487652.1

171. Lysophospholipase L1 (2-acylglycerophosphoethanolamine, n-C18:1) (LPLIPAL1E181), EC 3.1.1.5
   1-Acyl-sn-glycero-3-phosphoethanolamine (n-C18:1) + H2O → sn-Glycero-3-phosphoethanolamine + H+ + octadecenoate (n-C18:1)  (cytosol)
   Genes: WP_000487652.1 or ECEC4203_RS03375

172. Lysophospholipase L1 (2-acylglycerophosphoglycerol, n-C12:0) (LPLIPAL1G120), EC 3.1.1.5
   1-Acyl-sn-glycero-3-phosphoglycerol (n-C12:0) + H2O → laurate + Glycerophosphoglycerol + H+  (cytosol)
   Genes: ECEC4203_RS03375 or WP_000487652.1

173. Glycerophosphodiester phosphodiesterase (Glycerophosphoglycerol) (GPDDA4), EC 3.1.4.46
   Glycerophosphoglycerol + H2O → Glycerol 3-phosphate + Glycerol + H+  (cytosol)
   Genes: (WP_000779084.1 or ECEC4203_RS05555 or WP_000073578.1) or ECEC4203_RS11540

174. Lysophospholipase L1 (2-acylglycerophosphoglycerol, n-C14:0) (LPLIPAL1G140), EC 3.1.1.5
   1-Acyl-sn-glycero-3-phosphoglycerol (n-C14:0) + H2O → Glycerophosphoglycerol + H+ + tetradecanoate (n-C14:0)  (cytosol)
   Genes: ECEC4203_RS03375 or WP_000487652.1

175. Lysophospholipase L1 (2-acylglycerophosphoglycerol, n-C14:1) (LPLIPAL1G141), EC 3.1.1.5
   1-Acyl-sn-glycero-3-phosphoglycerol (n-C14:1) + H2O → Glycerophosphoglycerol + H+ + tetradecenoate (n-C14:1)  (cytosol)
   Genes: WP_000487652.1 or ECEC4203_RS03375

176. Lysophospholipase L1 (2-acylglycerophosphoglycerol, n-C16:0) (LPLIPAL1G160), EC 3.1.1.5
   1-Acyl-sn-glycero-3-phosphoglycerol (n-C16:0) + H2O → Glycerophosphoglycerol + H+ + Hexadecanoate (n-C16:0)  (cytosol)
   Genes: WP_000487652.1 or ECEC4203_RS03375

177. Lysophospholipase L1 (2-acylglycerophosphoglycerol, n-C16:1) (LPLIPAL1G161), EC 3.1.1.5
   1-Acyl-sn-glycero-3-phosphoglycerol (n-C16:1) + H2O → Glycerophosphoglycerol + H+ + Hexadecenoate (n-C16:1)  (cytosol)
   Genes: WP_000487652.1 or ECEC4203_RS03375

178. Lysophospholipase L1 (2-acylglycerophosphoglycerol, n-C18:0) (LPLIPAL1G180), EC 3.1.1.5
   1-Acyl-sn-glycero-3-phosphoglycerol (n-C18:0) + H2O → Glycerophosphoglycerol + H+ + octadecanoate (n-C18:0)  (cytosol)
   Genes: WP_000487652.1 or ECEC4203_RS03375

179. Lysophospholipase L1 (2-acylglycerophosphoglycerol, n-C18:1) (LPLIPAL1G181), EC 3.1.1.5
   1-Acyl-sn-glycero-3-phosphoglycerol (n-C18:1) + H2O → Glycerophosphoglycerol + H+ + octadecenoate (n-C18:1)  (cytosol)
   Genes: ECEC4203_RS03375 or WP_000487652.1

180. Lysophospholipase L2 (2-acylglycerophosphotidate, n-C12:0) (LPLIPAL2A120), EC 3.1.1.5
   2-dodecanoyl-sn-glycerol 3-phosphate + H2O → laurate + Glycerol 3-phosphate + 2 H+  (cytosol)
   Genes: WP_000487652.1 or ECEC4203_RS03375

181. Lysophospholipase L2 (2-acylglycerophosphotidate, n-C14:0) (LPLIPAL2A140), EC 3.1.1.5
   2-tetradecanoyl-sn-glycerol 3-phosphate + H2O → Glycerol 3-phosphate + 2 H+ + tetradecanoate (n-C14:0)  (cytosol)
   Genes: WP_000487652.1 or ECEC4203_RS03375

182. Lysophospholipase L2 (2-acylglycerophosphotidate, n-C14:1) (LPLIPAL2A141), EC 3.1.1.5
   2-tetradec-7-enoyl-sn-glycerol 3-phosphate + H2O → Glycerol 3-phosphate + 2 H+ + tetradecenoate (n-C14:1)  (cytosol)
   Genes: ECEC4203_RS03375 or WP_000487652.1

183. Lysophospholipase L2 (2-acylglycerophosphotidate, n-C16:0) (LPLIPAL2A160), EC 3.1.1.5
   2-hexadecanoyl-sn-glycerol 3-phosphate + H2O → Glycerol 3-phosphate + 2 H+ + Hexadecanoate (n-C16:0)  (cytosol)
   Genes: ECEC4203_RS03375 or WP_000487652.1

184. Lysophospholipase L2 (2-acylglycerophosphotidate, n-C16:1) (LPLIPAL2A161), EC 3.1.1.5
   2-hexadec-9-enoyl-sn-glycerol 3-phosphate + H2O → Glycerol 3-phosphate + 2 H+ + Hexadecenoate (n-C16:1)  (cytosol)
   Genes: WP_000487652.1 or ECEC4203_RS03375

185. Lysophospholipase L2 (2-acylglycerophosphotidate, n-C18:0) (LPLIPAL2A180), EC 3.1.1.5
   2-octadecanoyl-sn-glycerol 3-phosphate + H2O → Glycerol 3-phosphate + 2 H+ + octadecanoate (n-C18:0)  (cytosol)
   Genes: ECEC4203_RS03375 or WP_000487652.1

186. Lysophospholipase L2 (2-acylglycerophosphotidate, n-C18:1) (LPLIPAL2A181), EC 3.1.1.5
   2-octadec-11-enoyl-sn-glycerol 3-phosphate + H2O → Glycerol 3-phosphate + 2 H+ + octadecenoate (n-C18:1)  (cytosol)
   Genes: WP_000487652.1 or ECEC4203_RS03375

187. Lysophospholipase L2 (2-acylglycerophosphoethanolamine, n-C12:0) (LPLIPAL2E120), EC 3.1.1.5
   2-Acyl-sn-glycero-3-phosphoethanolamine (n-C12:0) + H2O → laurate + sn-Glycero-3-phosphoethanolamine + H+  (cytosol)
   Genes: WP_000487652.1 or ECEC4203_RS03375

188. Lysophospholipase L2 (2-acylglycerophosphoethanolamine, n-C14:0) (LPLIPAL2E140), EC 3.1.1.5
   2-Acyl-sn-glycero-3-phosphoethanolamine (n-C14:0) + H2O → sn-Glycero-3-phosphoethanolamine + H+ + tetradecanoate (n-C14:0)  (cytosol)
   Genes: WP_000487652.1 or ECEC4203_RS03375

189. Lysophospholipase L2 (2-acylglycerophosphoethanolamine, n-C14:1) (LPLIPAL2E141), EC 3.1.1.5
   2-Acyl-sn-glycero-3-phosphoethanolamine (n-C14:1) + H2O → sn-Glycero-3-phosphoethanolamine + H+ + tetradecenoate (n-C14:1)  (cytosol)
   Genes: WP_000487652.1 or ECEC4203_RS03375

190. Lysophospholipase L2 (2-acylglycerophosphoethanolamine, n-C16:0) (LPLIPAL2E160), EC 3.1.1.5
   2-Acyl-sn-glycero-3-phosphoethanolamine (n-C16:0) + H2O → sn-Glycero-3-phosphoethanolamine + H+ + Hexadecanoate (n-C16:0)  (cytosol)
   Genes: ECEC4203_RS03375 or WP_000487652.1

191. Lysophospholipase L2 (2-acylglycerophosphoethanolamine, n-C16:1) (LPLIPAL2E161), EC 3.1.1.5
   2-Acyl-sn-glycero-3-phosphoethanolamine (n-C16:1) + H2O → sn-Glycero-3-phosphoethanolamine + H+ + Hexadecenoate (n-C16:1)  (cytosol)
   Genes: WP_000487652.1 or ECEC4203_RS03375

192. Lysophospholipase L2 (2-acylglycerophosphoethanolamine, n-C18:0) (LPLIPAL2E180), EC 3.1.1.5
   2-Acyl-sn-glycero-3-phosphoethanolamine (n-C18:0) + H2O → sn-Glycero-3-phosphoethanolamine + H+ + octadecanoate (n-C18:0)  (cytosol)
   Genes: ECEC4203_RS03375 or WP_000487652.1

193. Lysophospholipase L2 (2-acylglycerophosphoethanolamine, n-C18:1) (LPLIPAL2E181), EC 3.1.1.5
   2-Acyl-sn-glycero-3-phosphoethanolamine (n-C18:1) + H2O → sn-Glycero-3-phosphoethanolamine + H+ + octadecenoate (n-C18:1)  (cytosol)
   Genes: WP_000487652.1 or ECEC4203_RS03375

194. Lysophospholipase L2 (2-acylglycerophosphoglycerol, n-C12:0) (LPLIPAL2G120), EC 3.1.1.5
   2-Acyl-sn-glycero-3-phosphoglycerol (n-C12:0) + H2O → laurate + Glycerophosphoglycerol + H+  (cytosol)
   Genes: ECEC4203_RS03375 or WP_000487652.1

195. Lysophospholipase L2 (2-acylglycerophosphoglycerol, n-C14:0) (LPLIPAL2G140), EC 3.1.1.5
   2-Acyl-sn-glycero-3-phosphoglycerol (n-C14:0) + H2O → Glycerophosphoglycerol + H+ + tetradecanoate (n-C14:0)  (cytosol)
   Genes: WP_000487652.1 or ECEC4203_RS03375

196. Lysophospholipase L2 (2-acylglycerophosphoglycerol, n-C14:1) (LPLIPAL2G141), EC 3.1.1.5
   2-Acyl-sn-glycero-3-phosphoglycerol (n-C14:1) + H2O → Glycerophosphoglycerol + H+ + tetradecenoate (n-C14:1)  (cytosol)
   Genes: ECEC4203_RS03375 or WP_000487652.1

197. Lysophospholipase L2 (2-acylglycerophosphoglycerol, n-C16:0) (LPLIPAL2G160), EC 3.1.1.5
   2-Acyl-sn-glycero-3-phosphoglycerol (n-C16:0) + H2O → Glycerophosphoglycerol + H+ + Hexadecanoate (n-C16:0)  (cytosol)
   Genes: ECEC4203_RS03375 or WP_000487652.1

198. Lysophospholipase L2 (2-acylglycerophosphoglycerol, n-C16:1) (LPLIPAL2G161), EC 3.1.1.5
   2-Acyl-sn-glycero-3-phosphoglycerol (n-C16:1) + H2O → Glycerophosphoglycerol + H+ + Hexadecenoate (n-C16:1)  (cytosol)
   Genes: WP_000487652.1 or ECEC4203_RS03375

199. Lysophospholipase L2 (2-acylglycerophosphoglycerol, n-C18:0) (LPLIPAL2G180), EC 3.1.1.5
   2-Acyl-sn-glycero-3-phosphoglycerol (n-C18:0) + H2O → Glycerophosphoglycerol + H+ + octadecanoate (n-C18:0)  (cytosol)
   Genes: ECEC4203_RS03375 or WP_000487652.1

200. Lysophospholipase L2 (2-acylglycerophosphoglycerol, n-C18:1) (LPLIPAL2G181), EC 3.1.1.5
   2-Acyl-sn-glycero-3-phosphoglycerol (n-C18:1) + H2O → Glycerophosphoglycerol + H+ + octadecenoate (n-C18:1)  (cytosol)
   Genes: ECEC4203_RS03375 or WP_000487652.1

201. Serine-phosphoethanolamine ethanolaminephosphohydrolase (SERPEAPH)
   H2O + Serine phosphoethanolamine ⇌ O-phosphonatoethanaminium(1-) + H+ + L-serine  (cytosol)
   Genes: ECEC4203_RS07430

202. Phosphoethanolamine Cytidyltransferase (PETHCT), EC 2.7.7.14
   CTP + O-phosphonatoethanaminium(1-) + H+ → CDP-ethanolamine(1-) + Diphosphate  (cytosol)
   Genes: ECEC4203_RS22360

203. Alkyl Acylglycerol Phosphoethanolamine Transferase (AGLPET)
   1-alkyl 2-acylglycerol + CDP-ethanolamine(1-) + H+ → 1-alkyl 2-acylglycerol 3-phosphoethanolamine + CMP + H2O  (cytosol)
   Genes: ECEC4203_RS25150 or WP_000964134.1

204. S-Adenosyl-L-Methionine:Ethanolamine-Phosphate N-Methyltransferase (r0480), EC 2.1.1.103
   S-Adenosyl-L-methionine + O-phosphonatoethanaminium(1-) ⇌ N-methylethanolaminium phosphate(1-) + S-Adenosyl-L-homocysteine + H+  (cytosol)
   Genes: WP_000139113.1

205. CTP:N-methylethanolamine-phosphate cytidylyltransferase (MEAPCT)
   N-methylethanolaminium phosphate(1-) + CTP + H+ ⇌ CDP-N-methylethanolamine + Diphosphate  (cytosol)
   Genes: ECEC4203_RS08935 or WP_000246158.1